698957.3 (emmamglass/bacterialvaginosis_interactions): Tyrosine metabolism
Organism: Gardnerella vaginalis 1500E
4 reactions and 4 genes.
The model file names no subsystems; reactions are grouped by the subsystem or pathway that their identifiers have in BiGG, VMH, KEGG or MetaCyc, so a group may be only a fragment of its pathway.
The model names genes by KEGG entries, such as gur:Gura_3666. These are probably homologs, not this organism's own genes.

- 3-Fumarylpyruvate + H2O -> Pyruvate + Fumarate + H+ in the cytosol. 3-Fumarylpyruvate Fumarylhydrolase (EC 3.7.1.-, 3.7.1.20, 3.7.1.5), encoded by gur:Gura_3666.
- 3,4-Dihydroxymandelaldehyde + NADH + H+ <-> 3,4-Dihydroxyphenylethyleneglycol + NAD in the cytosol. 3,4-Dihydroxyphenylglycolaldehyde Reductase (EC 1.1.1.1), encoded by gva:HMPREF0424_0254.
- L-Dopa + O2 -> 4-(L-Alanin-3-yl)-2-hydroxy-cis,cis-muconate 6-semialdehyde + H+ in the cytosol. 3,4-Dihydroxy-L-Phenylalanine:Oxygen 4,5-Oxidoreductase (Recyclizing) (EC 1.13.11.-, 1.13.11.29), encoded by mtv:RVBD_0781.
- p-hydroxyphenylpyruvate -> 4-Hydroxy-enol-phenylpyruvate in the cytosol. 3-(4-Hydroxyphenyl)pyruvate keto-enol-isomerase (EC 5.3.2.1), encoded by tee:Tel_09965.

Genes: gur:Gura_3666, gva:HMPREF0424_0254, mtv:RVBD_0781, tee:Tel_09965